# Carbon fixation pathways in prokaryotes - Bordetella pertussis B1917
KEGG pathway bpet00720
Organism: Bordetella pertussis B1917 (Prokaryotes > Bacteria > Betaproteobacteria > Bordetella)
Derived from the reference map by orthology, which does not show that the pathway is active here.
Class: Metabolism > Energy metabolism

Carbon fixation is an important pathway for autotrophs living in various environments. Plants and cyanobacteria fix CO2 as organic compounds using solar energy mainly by the reductive pentose phosphate cycle (also called Calvin cycle, Calvin-Benson cycle, or Calvin-Benson-Bassham cycle). There are, at least, five additional carbon fixation pathways known to exist in autotrophic bacteria and archaea, which differ in reducing compounds, energy source, and oxygen sensitivity of enzymes. (i) The reductive citric acid cycle (Arnon-Buchanan cycle) is found in microaerophiles and anaerobes, such as green sulfur bacteria. In one complete turn of this cycle, four molecules of CO2 are fixed by the enzymes that are sensitive to oxygen, resulting in the production of one molecule of oxaloacetate, which is itself an intermediate of the cycle. (ii) The reductive acetyl-CoA pathway (Wood-Ljungdahl pathway) is found in strictly anaerobic bacteria and archaea (Proteobacteria, Planctomycetes, Spirochaetes, and Euryarchaeota), some of which are methane-forming. A bifunctional enzyme, carbon monoxide dehydrogenase/acetyl-CoA synthase, catalyzes the reactions from CO2 to CO and from CO2 to a methyl group, and then to generate acetyl-CoA. (iii) The 3-hydroxypropionate bicycle is found in some green non-sulphur bacteria of the family Chloroflexaceae. In one complete turn of this bicycle, three molecules of bicarbonate are converted into one molecule of pyruvate. In addition, this bicycle provides the secondary benefit of useful intermediates for biosynthesis: acetyl-CoA, glyoxylate, and succinyl-CoA. (iv) The hydroxypropionate-hydroxybutyrate cycle is found in aerobic Crenarchaeota, Acidianus, Metallosphaera, and Sulfolobales. Some of the intermediates and the carboxylation reactions are the same as in the 3-hydroxypropionate bicycle. One complete turn of this cycle generates two molecules of acetyl-CoA, one of which is reutilized in the the cycle and the other is removed for cell material biosynthesis. (v) The dicarboxylate-hydroxybutyrate cycle was named after its intermediates: succinate (a kind of dicarboxylate) and hydroxybutyrate. This cycle has been found only in Ignicoccus hospitals, a strictly anaerobic hyperthermophilic archaea. Recent genome study suggests that this cycle may exist in Desulfurococcales (to which Ignicoccus belongs) and Thermoproteales (a taxon close to the origin of archaea). The first half of the cycle, from acetyl-CoA to succinate-CoA, corresponds to the reductive citric acid cycle and the latter half of the cycle, from succinate-CoA to two molecules of acetyl-CoA, corresponds to the hydroxypropionate-hydroxybutyrate cycle.

Phosphate acetyltransferase-acetate kinase pathway, acetyl-CoA => acetate (module M00579, complete in this genome):
1) Acetyl-CoA <=> Acetyl phosphate. Acetyl-CoA + Orthophosphate <=> CoA + Acetyl phosphate (R00230, EC 2.3.1.8). Catalysed by phosphate acetyltransferase: B1917_2843.
2) Acetyl phosphate <=> Acetate. ATP + Acetate <=> ADP + Acetyl phosphate (R00315, EC 2.7.2.1). Catalysed by acetate kinase: ackA (B1917_2844).

Reductive citrate cycle (Arnon-Buchanan cycle) (module M00173, partly present):
1) Acetyl-CoA => Pyruvate. Reaction R01196 or R10866. No gene is listed for this step.
2) Pyruvate => Phosphoenolpyruvate. ATP + Pyruvate + H2O <=> AMP + Phosphoenolpyruvate + Orthophosphate (R00199, EC 2.7.9.2). Catalysed by pyruvate, water dikinase: ppsA (B1917_2422).
3) Phosphoenolpyruvate => Oxaloacetate. Orthophosphate + Oxaloacetate <=> H2O + Phosphoenolpyruvate + CO2 (R00345, EC 4.1.1.31). Catalysed by phosphoenolpyruvate carboxylase: ppc (B1917_0219).
4) Oxaloacetate => (S)-Malate. (S)-Malate + NAD+ <=> Oxaloacetate + NADH + H+ (R00342, EC 1.1.1.37). Catalysed by malate dehydrogenase: mdH (B1917_2277).
5) (S)-Malate <=> Fumarate. (S)-Malate <=> Fumarate + H2O (R01082, EC 4.2.1.2). Catalysed by fumarate hydratase, class II: fumC (B1917_0252).
6) Fumarate <=> Succinate. Quinone + Succinate <=> Hydroquinone + Fumarate (R02164, EC 1.3.5.1). Catalysed by succinate dehydrogenase flavoprotein subunit: sdhA (B1917_2273); succinate dehydrogenase iron-sulfur subunit: sdhB (B1917_2272); succinate dehydrogenase cytochrome b subunit: sdhC (B1917_2275); succinate dehydrogenase membrane anchor subunit: sdhD (B1917_2274).
7) Succinate => Succinyl-CoA. ATP + Succinate + CoA <=> ADP + Orthophosphate + Succinyl-CoA (R00405, EC 6.2.1.5). Catalysed by succinyl-CoA synthetase alpha subunit: sucD (B1917_1316); succinyl-CoA synthetase beta subunit: sucC (B1917_1315).
8) Succinyl-CoA => 2-Oxoglutarate. Reaction R01197. No gene is listed for this step.
9) 2-Oxoglutarate => Isocitrate. Isocitrate + NADP+ <=> 2-Oxoglutarate + CO2 + NADPH + H+ (R00267, EC 1.1.1.42). Catalysed by isocitrate dehydrogenase: icd (B1917_1372).
10) Isocitrate => cis-Aconitate. Isocitrate <=> cis-Aconitate + H2O (R01900, EC 4.2.1.3). Catalysed by aconitate hydratase: acnA (B1917_1788); aconitate hydratase 2 / 2-methylisocitrate dehydratase: acnB (B1917_1795).
11) cis-Aconitate => Citrate. Citrate <=> cis-Aconitate + H2O (R01325, EC 4.2.1.3). Catalysed by aconitate hydratase: acnA; aconitate hydratase 2 / 2-methylisocitrate dehydratase: acnB.
12) Citrate => (3S)-Citryl-CoA. Reaction R01322. No gene is listed for this step.
13) (3S)-Citryl-CoA => Oxaloacetate + Acetyl-CoA. Reaction R00354. No gene is listed for this step.

Further reactions:
  Acetyl-CoA => Malonyl-CoA. ATP + Acetyl-CoA + HCO3- <=> ADP + Orthophosphate + Malonyl-CoA (R00742, EC 6.4.1.2). Catalysed by acetyl-CoA carboxylase, biotin carboxylase subunit: fabG (B1917_0838), accC (B1917_2935); acetyl-CoA carboxylase carboxyl transferase subunit alpha: accA (B1917_1701); acetyl-CoA carboxylase carboxyl transferase subunit beta: accD (B1917_3371); acetyl-CoA carboxylase biotin carboxyl carrier protein: fabE (B1917_0837), B1917_2941.
  2-Methylfumaryl-CoA <=> 3-Methylfumaryl-CoA (R09283, EC 5.4.1.3). Catalysed by 2-methylfumaryl-CoA isomerase: B1917_3384.
  Acetoacetyl-CoA => Acetyl-CoA. 2 Acetyl-CoA <=> CoA + Acetoacetyl-CoA (R00238, EC 2.3.1.16, 2.3.1.9). Catalysed by acetyl-CoA C-acetyltransferase: B1917_1299, B1917_0452, B1917_3580, B1917_1838, B1917_1877, B1917_3397, B1917_0334.
  10-Formyltetrahydrofolate => 5,10-Methenyltetrahydrofolate. 5,10-Methenyltetrahydrofolate + H2O <=> 10-Formyltetrahydrofolate + H+ (R01655, EC 3.5.4.9). Catalysed by methylenetetrahydrofolate dehydrogenase (NADP+) / methenyltetrahydrofolate cyclohydrolase: folD (B1917_1337), folD (B1917_2857).
  5,10-Methenyltetrahydrofolate => 5,10-Methylenetetrahydrofolate. 5,10-Methylenetetrahydrofolate + NADP+ <=> 5,10-Methenyltetrahydrofolate + NADPH (R01220, EC 1.5.1.5). Catalysed by methylenetetrahydrofolate dehydrogenase (NADP+) / methenyltetrahydrofolate cyclohydrolase: folD.
  5,10-Methylenetetrahydrofolate => 5-Methyltetrahydrofolate. 5-Methyltetrahydrofolate + NAD+ <=> 5,10-Methylenetetrahydrofolate + NADH + H+ (R07168, EC 1.5.1.54). Catalysed by methylenetetrahydrofolate reductase (NADH): B1917_0750.
  Acetate => Acetyl-CoA. ATP + Acetate + CoA <=> AMP + Diphosphate + Acetyl-CoA (R00235, EC 6.2.1.1). Catalysed by acetyl-CoA synthetase: B1917_2288, B1917_0961, B1917_2320.

Modules complete in this genome:
  Phosphate acetyltransferase-acetate kinase pathway, acetyl-CoA => acetate (M00579)
